trehalose degradation V in an organism or community that the file does not name
Subsystem of Leptolyngbya_sp.O-77 (paromita98/RECONSTRUCTION-OF-GENOME-SCALE-METABOLIC-MODEL), a genome-scale metabolic model of an organism or community that the file does not name. It holds 8 reactions and 2 genes.

- D-Glucose + ATP -> H+ + ADP + D-glucose-6-phosphate in the cytosol. ATP:D-glucose 6-phosphotransferase (EC 2.7.1.1, 2.7.1.2), encoded by NZ_AP017367_1_584197_585234. KEGG R00299; MetaNetX MNXR100612.
- Glucose-1-phosphate <-> D-glucose-6-phosphate in the cytosol. alpha-D-Glucose 1-phosphate 1,6-phosphomutase (EC 5.4.2.2, 2.7.5.1), encoded by NZ_AP017367_1_5402901_5401276. KEGG R08639; MetaNetX MNXR102548.
- Ribose 1-phosphate <-> ribose-5-phosphate in the cytosol. D-Ribose 1,5-phosphomutase (EC 5.4.2.2, 2.7.5.1), encoded by NZ_AP017367_1_5402901_5401276. MetaNetX MNXR106810.
- beta-D-Glucose + ATP -> H+ + ADP + beta-D-Glucose 6-phosphate in the cytosol. ATP:beta-D-glucose 6-phosphotransferase (EC 2.7.1.1, 2.7.1.2), encoded by NZ_AP017367_1_584197_585234. KEGG R01600; MetaNetX MNXR107081.
- Glucose-1-phosphate <-> beta-D-Glucose 6-phosphate in the cytosol. alpha-D-glucose 1,6-phosphomutase (EC 5.4.2.2, 2.7.5.1), encoded by NZ_AP017367_1_5402901_5401276.
- alpha-D-Hexose 1-phosphate <-> alpha-D-Hexose 6-phosphate in the cytosol. alpha-D-Hexose 1-phosphate 1,6-phosphomutase (EC 5.4.2.2, 2.7.5.1), encoded by NZ_AP017367_1_5402901_5401276. KEGG R03319; MetaNetX MNXR108091.
- Ribose 1-phosphate <-> alpha-D-Ribose 5-phosphate in the cytosol. D-Ribose 1,5-phosphomutase (EC 5.4.2.2, 2.7.5.1), encoded by NZ_AP017367_1_5402901_5401276.
- ATP + ALPHA-D-GLUCOSE -> H+ + ADP + 6-O-phosphonato-alpha-D-glucopyranose in the cytosol. ATP:alpha-D-glucose 6-phosphotransferase (EC 2.7.1.1, 2.7.1.2), encoded by NZ_AP017367_1_584197_585234.